A KEGG organism pathway
Organism: Pseudomonas aeruginosa UCBPP-PA14 (Prokaryotes > Bacteria > other Gammaproteobacteria > Pseudomonas)
The steps and any description are KEGG's general ones. This genome's genes are matched to them by orthology.

Reaction sequence 1:
1. Nitrate <=> Nitrite. Nitrite + Acceptor + H2O <=> Nitrate + Reduced acceptor (R00798, EC 1.7.99.-). Catalysed by nitrate reductase / nitrite oxidoreductase, alpha subunit: narG (PA14_13780); nitrate reductase / nitrite oxidoreductase, beta subunit: narH (PA14_13800); assimilatory nitrate reductase catalytic subunit: nasA (PA14_41560); nitrate reductase gamma subunit: narI (PA14_13830); nitrate reductase (cytochrome): napA (PA14_49250); nitrate reductase (cytochrome), electron transfer subunit: napB (PA14_49260).
* Alternative to step 1: Nitrate => Nitrite. 2 Ferrocytochrome + Nitrate <=> 2 Ferricytochrome + Nitrite + H2O (R03071, EC 1.9.6.1). Catalysed by nitrate reductase (cytochrome): napA.
2. Nitrite => Nitric oxide. Nitric oxide + H2O + Ferricytochrome c <=> Nitrite + Ferrocytochrome c + H+ (R00783, EC 1.7.2.1). Catalysed by nitrite reductase (NO-forming) / hydroxylamine reductase: nirS (PA14_06750). Alternatively: Nitric oxide + H2O + Oxidized azurin <=> Nitrite + Reduced azurin + H+ (R00785, EC 1.7.2.1). Catalysed by nitrite reductase (NO-forming) / hydroxylamine reductase: nirS.
3. Nitric oxide => Nitrous oxide. 2 Nitric oxide + 2 Ferrocytochrome c + 2 H+ <=> Nitrous oxide + 2 Ferricytochrome c + H2O (R00294, EC 1.7.2.5). Catalysed by nitric oxide reductase subunit C: norC (PA14_06810); nitric oxide reductase subunit B: norB (PA14_06830).
4. Nitrous oxide => Nitrogen. Nitrogen + 2 Ferricytochrome c + H2O <=> Nitrous oxide + 2 Ferrocytochrome c + 2 H+ (R02804, EC 1.7.2.4). Catalysed by nitrous-oxide reductase: nosZ (PA14_20200).

Reaction sequence 2:
1. Nitrate <=> Nitrite. Reaction R00798 (narG, narH, nasA, narI, napA, napB), as in step 1 of reaction sequence 1.
2. Nitrite => Ammonia. Ammonia + 3 NAD+ + 2 H2O <=> Nitrite + 3 NADH + 3 H+ (R00787, EC 1.7.1.4). Catalysed by nitrite reductase [NAD(P)H] small subunit: nirD (PA14_41540); nitrite reductase [NAD(P)H] large subunit: nirB (PA14_41530). Alternatively: Ammonia + 3 NADP+ + 2 H2O <=> Nitrite + 3 NADPH + 3 H+ (R00789, EC 1.7.1.4). Catalysed by nitrite reductase [NAD(P)H] small subunit: nirD; nitrite reductase [NAD(P)H] large subunit: nirB.

Further reactions:
* Nitrate => Nitrite. Nitrate + Hydroquinone <=> Nitrite + Quinone + H2O (R09497, EC 1.7.5.1). Catalysed by nitrate reductase / nitrite oxidoreductase, alpha subunit: narG; nitrate reductase / nitrite oxidoreductase, beta subunit: narH; nitrate reductase gamma subunit: narI.
* Carbamoyl phosphate => Carbamate. ATP + Carbamate <=> ADP + Carbamoyl phosphate (R01395, EC 2.7.2.2). Catalysed by carbamate kinase: arcC (PA14_68350).
* Ammonia => L-Glutamine. ATP + L-Glutamate + Ammonia <=> ADP + Orthophosphate + L-Glutamine (R00253, EC 6.3.1.2). Catalysed by glutamine synthetase: glnA (PA14_67600), PA14_44240, PA14_20670, PA14_03860, spuB (PA14_03880), PA14_38140, PA14_72690, PA14_72850.
* L-Glutamate <=> Ammonia. L-Glutamate + NAD+ + H2O <=> 2-Oxoglutarate + Ammonia + NADH + H+ (R00243, EC 1.4.1.2). Catalysed by glutamate dehydrogenase: gdhB (PA14_24445).
* L-Glutamate <=> Ammonia. L-Glutamate + NADP+ + H2O <=> 2-Oxoglutarate + Ammonia + NADPH + H+ (R00248, EC 1.4.1.13, 1.4.1.4). Catalysed by glutamate dehydrogenase (NADP+): gdhA (PA14_60710); glutamate synthase (NADPH) large chain: gltB (PA14_66570); glutamate synthase (NADPH) small chain: gltD (PA14_66560).
* L-Glutamine => L-Glutamate. 2 L-Glutamate + NADP+ <=> L-Glutamine + 2-Oxoglutarate + NADPH + H+ (R00114, EC 1.4.1.13). Catalysed by glutamate synthase (NADPH) large chain: gltB; glutamate synthase (NADPH) small chain: gltD.
* CO2 => HCO3-. HCO3- + H+ <=> CO2 + H2O (R10092, EC 4.2.1.1). Catalysed by carbonic anhydrase: yadF (PA14_61860), cynT (PA14_37950), PA14_01240.
* HCO3- + Cyanate => Carbamate. Cyanate + H+ + HCO3- <=> CO2 + Carbamate (R03546, EC 4.2.1.104). Catalysed by cyanate lyase: cynS (PA14_37965).
* Hydroxylamine => Ammonia. Ammonia + NAD+ + H2O <=> Hydroxylamine + NADH + H+ (R00143, EC 1.7.99.1). Catalysed by nitrite reductase (NO-forming) / hydroxylamine reductase: nirS.
* 2-Nitropropane => Nitrite. Ethylnitronate + Oxygen + Reduced FMN <=> Acetaldehyde + Nitrite + FMN + H2O (R00025, EC 1.13.12.16). Catalysed by nitronate monooxygenase: PA14_08460, PA14_09580.

Other genes on the map:
* nasA (PA14_41510): nitrate transporter [K02575]
* narK1 (PA14_13750): putative nitrite extrusion protein [K02575]
* narK2 (PA14_13770): nitrite extrusion protein [K02575]

This pathway is Nitrogen metabolism - Pseudomonas aeruginosa UCBPP-PA14.
KEGG pathway pau00910
Class: Metabolism > Energy metabolism

The biological process of the nitrogen cycle is a complex interplay among different microorganisms catalyzing different reactions, where nitrogen is found in various oxidation states ranging from +5 in nitrate to -3 in ammonia. The core nitrogen cycle involves four reduction pathways and two oxidation pathways. Nitrogen fixation is the process of reducing atmospheric molecular nitrogen to ammonia, a biologically useful reduced form incorporated into amino acids and other vital compounds. The ability of fixing atmospheric nitrogen by the nitrogenase enzyme complex is present in restricted prokaryotes (diazotrophs). The other reduction pathways are assimilatory nitrate reduction and dissimilatory nitrate reduction both for conversion to ammonia, and denitrification. Denitrification is a respiration in which nitrate or nitrite is reduced as a terminal electron acceptor under low oxygen or anoxic conditions, producing gaseous nitrogen compounds (N2, NO and N2O) to the atmosphere. The two oxidation pathways are nitrification and anaerobic ammonium oxidation (anammox). Nitrification is the oxidation of ammonia (NH3) with oxygen into nitrite followed by the oxidation of nitrite into nitrate. The first step is performed by ammonia-oxidizing microorganisms (e.g., Nitrosomonas and Nitrosococcus) and the second step by nitrite-oxidizing microorganisms (e.g., Nitrobacter). Anammox is a biochemical process of oxidizing ammonium (NH4+) into dinitrogen gas (N2) using nitrite as an electron acceptor. It occurs in the anammoxosome, a membrane bound compartment inside the cytoplasm, of anammox bacteria (e.g., Planctomycetes).

Modules complete in this genome:
* Denitrification, nitrate => nitrogen (M00529)
* Assimilatory nitrate reduction, nitrate => ammonia (M00531)
